Biosynthesis of unsaturated fatty acids in an organism or community that the file does not name
Subsystem of 1496.2554.PATRIC.KEGGprot.bhi (csbl/cdifficile_diet_interactions), a genome-scale metabolic model of an organism or community that the file does not name. It holds 11 reactions and 5 genes.
The model file names no subsystems; reactions are grouped by the subsystem or pathway that their identifiers have in BiGG, VMH, KEGG or MetaCyc, so a group may be only a fragment of its pathway.
Gene identifiers with a prefix, such as cdf:CD630_25770, appear to be sequence matches in KEGG and can belong to other species.

- 3-Oxostearoyl-CoA + NADPH + H+ <-> 3-Hydroxystearoyl-CoA + NADP in the cytosol. rxn07573 (EC 1.1.1.-), encoded by cdf:CD630_25770 or cdf:CD630_11820 or dwd:DSCW_59070 or bhy:BHWA1_00910.
- (5Z,8Z,11Z,14Z,17Z)-Icosapentaenoyl-CoA + H2O -> Eicosapentaenoic acid + CoA + H+ in the cytosol. rxn11714 (EC 3.1.2.2), encoded by rst:ATY39_10555.
- 8,11,14-Icosatrienoyl-CoA + H2O -> 8,11,14-Icosatrienoate + CoA + H+ in the cytosol. rxn11717 (EC 3.1.2.2), encoded by rst:ATY39_10555.
- Icosanoyl-CoA + H2O -> Arachidic acid + CoA + H+ in the cytosol. Arachidoyl-Coa Hydrolase (EC 3.1.2.2), encoded by rst:ATY39_10555.
- Oleoyl-CoA + H2O -> Oleate + CoA + H+ in the cytosol. Oleoyl-CoA hydrolase (EC 3.1.2.-, 3.1.2.2), encoded by rst:ATY39_10555.
- alpha-Linolenoyl-CoA + H2O -> Linolenate + CoA + H+ in the cytosol. rxn11713 (EC 3.1.2.2), encoded by rst:ATY39_10555.
- strcoa + H2O -> ocdca + CoA + H+ in the cytosol. Stearoyl-CoA hydrolase (EC 3.1.2.2), encoded by rst:ATY39_10555.
- (4Z,7Z,10Z,13Z,16Z,19Z)-Docosahexaenoyl-CoA + H2O -> Docosahexaenoic acid + CoA + H+ in the cytosol. rxn11715 (EC 3.1.2.2), encoded by rst:ATY39_10555.
- Linoleoyl-CoA + H2O -> Linoleate + CoA + H+ in the cytosol. LINOLEOYL-RXN (EC 3.1.2.-, 3.1.2.2), encoded by rst:ATY39_10555.
- gamma-Linolenoyl-CoA + H2O -> Gamolenic acid + CoA + H+ in the cytosol. rxn11716 (EC 3.1.2.2), encoded by rst:ATY39_10555.
- Arachidonyl-CoA + H2O -> Arachidonate + CoA + H+ in the cytosol. R08183 (EC 3.1.2.2), encoded by rst:ATY39_10555.

Genes: cdf:CD630_25770, cdf:CD630_11820, dwd:DSCW_59070, bhy:BHWA1_00910, rst:ATY39_10555